One subsystem of AUG25_reduced_model_CF_WT_P6_Bio141 (LewisLabUCSD/iCHO3K), a genome-scale metabolic model of an organism or community that the file does not name: 9 reactions and 17 genes.

1. 3-hydroxypropionate dehydrogenase, EC 1.1.1.59
   NAD+ + 3-hydroxypropanoate => H+ + NADH + malonate semialdehyde  (mitochondrion)

2. methylmalonate-semialdehyde dehydrogenase (malonic semialdehyde), mitochondrial, EC 1.2.1, 1.2.1.18, 1.2.1.27
   CoA + NAD+ + malonate semialdehyde => acetyl-coa + NADH + co2  (mitochondrion)
   Genes: Aldh6a1

3. 2-Hydroxybutyrate:NAD+ oxidoreductase, EC 1.1.1.27
   NAD+ + 2 hydroxybutyrate c4h7o3 <=> H+ + NADH + 2-oxobutanoate  (cytosol)
   Genes: Ldha or Ldhb or Uevld or Ldhd or LOC100770821 or LOC100751672

4. Acetoacetyl-CoA:acetate CoA-transferase, EC 6.2.1.16
   atp c10h12n5o13p3 + CoA + acetoacetate => amp c10h12n5o7p + diphosphate + acetoacetyl-coa  (cytosol)
   Genes: Aacs

5. acetate-CoA ligase (ADP-forming), EC 6.2.1.13
   atp c10h12n5o13p3 + CoA + propionate (n-c3:0) => phosphate + adp c10h12n5o10p2 + propanoyl-coa  (cytosol)
   Genes: Acss2

6. acetyl-CoA synthase (propionate), EC 6.2.1.17
   atp c10h12n5o13p3 + CoA + propionate (n-c3:0) => amp c10h12n5o7p + diphosphate + propanoyl-coa  (cytosol)
   Genes: Aacs or Acss2

7. Acetoacetate decarboxylation (irreversible), mitochondrial, EC 4.1.1.4
   H+ + acetoacetate => co2 + Acetone  (mitochondrion)

8. EC:1.2.7.2
   CoA + NAD+ + 2-oxobutanoate <=> NADH + co2 + propanoyl-coa  (mitochondrion)
   Genes: Bckdha and Bckdhb and Dld and LOC100759869

9. Propanoyl-CoA:FAD 2,3-oxidoreductase, mitochondrial, EC 1.3.8.7
   FAD + propanoyl-coa => FADH2 + acryloyl-coa(4-)  (mitochondrion)
   Genes: Acad8 or Acad9 or Acads or Acadsb

Genes: Ldha, Ldhb, Uevld, Ldhd, LOC100770821, LOC100751672, Aacs, Acss2, Aldh6a1, Acad8, Acad9, Acads, Acadsb, Bckdha, Bckdhb, Dld, LOC100759869

Subsystem: PROPANOATE METABOLISM